One subsystem of AGORA2 Salmonella enterica subsp enterica serovar Newport str CVM 19470, a genome-scale metabolic model of Salmonella enterica subsp enterica serovar Newport str CVM 19470, version 2.01: 9 reactions and 14 genes.

reaction | equation | compartment | EC | gene rule | PMID
2-Dehydro-3-deoxy-L-arabinonate hydro-lyase | 2-Dehydro-3-deoxy-L-pentonate -> 2,5-Dioxopentanoate + Water | cytosol | 4.2.1.43 | WP_000048160.1 or SEEN470_RS29655 | -
L-ascorbate 6-phosphate lactonase | L-ascorbate-6-phosphate + Water -> 3-keto-L-gulonate-6-phosphate + proton | cytosol | 3.1.1.- | SEEN470_RS39245 | -
galactarate dehydratase | D-Galactarate -> 5-Dehydro-4-deoxy-D-glucarate + Water | cytosol | 4.2.1.42 | (SEEN470_RS29015 or WP_000739136.1) or (WP_000822152.1 or WP_000697840.1 or SEEN470_RS29715 or SEEN470_RS36035) | -
5-Dehydro-4-deoxy-D-glucarate hydro-lyase (decarboxylating), irreversible | 5-Dehydro-4-deoxy-D-glucarate + proton -> 2,5-Dioxopentanoate + Carbon dioxide + Water | cytosol | - | WP_000565902.1 | -
5-dehydro-4-deoxyglucarate aldolase | 5-Dehydro-4-deoxy-D-glucarate -> 2-Hydroxy-3-oxopropanoate + Pyruvate | cytosol | 4.1.2.20 | SEEN470_RS29020 | -
2-dehydro-3-deoxyglucarate aldolase (EC 4.1.2.20) | 2-Hydroxy-3-oxopropanoate + Pyruvate <-> 2-Dehydro-3-deoxy-D-glucarate | cytosol | 4.1.2.20 | SEEN470_RS29020 | -
glucarate dehydratase | D-glucarate(2-) -> 5-Dehydro-4-deoxy-D-glucarate + Water | cytosol | 4.2.1.40 | WP_000107113.1 or SEEN470_RS27600 | -
D-glucarate hydro-lyase | D-glucarate(2-) -> 2-Dehydro-3-deoxy-D-glucarate + Water | cytosol | 4.2.1.40 | WP_000107113.1 or SEEN470_RS27600 | -
L-Gulono-1,4-lactone lactonohydrolase | L-gulono-1,4-lactone + Water <-> L-gulonate + proton | cytosol | - | WP_000560527.1 | -

Genes: WP_000048160.1, SEEN470_RS29655, SEEN470_RS29020, SEEN470_RS39245, WP_000565902.1, SEEN470_RS29015, WP_000739136.1, WP_000822152.1, WP_000697840.1, SEEN470_RS29715, SEEN470_RS36035, WP_000107113.1, SEEN470_RS27600, WP_000560527.1

Subsystem: Ascorbate and aldarate metabolism